Sulfur cycle - Prochlorococcus marinus MIT 9515
KEGG pathway pmc01320
Organism: Prochlorococcus marinus MIT 9515 (Prokaryotes > Bacteria > Cyanobacteriota > Prochlorococcus)
Genes are placed on KEGG's reference pathway by orthology. The organism may not use every step.
Class: Pathway map

Assimilatory sulfate reduction, sulfate => H2S (module M00176, complete in this genome):
(1) Sulfate => Adenylyl sulfate. ATP + Sulfate <=> Diphosphate + Adenylyl sulfate (R00529, EC 2.7.7.4). Catalysed by sulfate adenylyltransferase: met3 (P9515_02591).
(2) Adenylyl sulfate => 3'-Phosphoadenylyl sulfate. ATP + Adenylyl sulfate <=> ADP + 3'-Phosphoadenylyl sulfate (R00509, EC 2.7.1.25). Catalysed by adenylylsulfate kinase: cysC (P9515_01951).
(3) 3'-Phosphoadenylyl sulfate => Sulfite. Thioredoxin + 3'-Phosphoadenylyl sulfate <=> Thioredoxin disulfide + Sulfite + Adenosine 3',5'-bisphosphate (R02021, EC 1.8.4.8). Catalysed by phosphoadenosine phosphosulfate reductase: cysH (P9515_00911).
(4) Sulfite => Hydrogen sulfide. Hydrogen sulfide + 6 Oxidized ferredoxin + 3 H2O <=> Sulfite + 6 Reduced ferredoxin + 6 H+ (R00859, EC 1.8.7.1). Catalysed by sulfite reductase (ferredoxin): sir (P9515_08251).

Further reactions:
* Hydrogen sulfide => L-Cysteine. O-Acetyl-L-serine + Hydrogen sulfide <=> L-Cysteine + Acetate (R00897, EC 2.5.1.47). Catalysed by cysteine synthase: P9515_01371, P9515_04681.

Modules complete in this genome:
* Cysteine biosynthesis, serine => cysteine (M00021)
* Assimilatory sulfate reduction, sulfate => H2S (M00176)
